Path2Models BMID000000141869: Citrate cycle (TCA cycle)
Organism: Desulfurococcus mucosus (strain ATCC 35584 / DSM 2162 / JCM 9187 / O7/1)
21 reactions and 24 genes.
The model assigns no subsystems; reactions are grouped by the KEGG pathway of their KEGG reaction, so a group may be only a fragment of its pathway. Arrows are two-way because the pipeline did not curate directions.

1. (S)-malate hydro-lyase (fumarate-forming) (MNXR2338_i), EC 4.2.1.2
   H2O + fumarate(2-) ⇌ (S)-malate  (intracellular)
   KEGG R01082

2. (S)-malate:NAD+ oxidoreductase (MNXR3464_i), EC 1.1.1.299, 1.1.1.37, 1.1.1.38
   H(+) + NADH(2-) + oxaloacetate ⇌ NAD(+) + (S)-malate  (intracellular)
   KEGG R00342

3. enzyme N6-(dihydrolipoyl)lysine:NAD+ oxidoreductase (MNXR60456_i), EC 1.8.1.4
   H(+) + NADH(2-) + Enzyme N6-(lipoyl)lysine ⇌ dihydrolipoylprotein + NAD(+)  (intracellular)
   Genes: lpdA or DESMU_RS01650 or DESMU_RS01655 or DESMU_RS01660 or DESMU_RS01665 or DESMU_RS01710 or DESMU_RS01715 or porA or DESMU_RS01725 or DESMU_RS06050 or DESMU_RS06055 or DESMU_RS06060 or DESMU_RS06065
   KEGG R07618

4. succinyl-CoA:enzyme N6-(dihydrolipoyl)lysine S-succinyltransferase (MNXR15076_i), EC 2.3.1.61
   dihydrolipoylprotein + succinyl-CoA(5-) ⇌ CoA + [Dihydrolipoyllysine-residue succinyltransferase] S-succinyldihydrolipoyllysine  (intracellular)
   Genes: DESMU_RS01650 or DESMU_RS01655 or DESMU_RS01660 or DESMU_RS01665 or lpdA
   KEGG R02570

5. R03316 (MNXR59473_i), EC 1.2.4.2
   [Dihydrolipoyllysine-residue succinyltransferase] S-succinyldihydrolipoyllysine + Thiamine diphosphate ⇌ 3-Carboxy-1-hydroxypropyl-ThPP + Enzyme N6-(lipoyl)lysine  (intracellular)
   Genes: DESMU_RS01650 or DESMU_RS01655 or DESMU_RS01660 or DESMU_RS01665 or lpdA
   KEGG R03316

6. R00621 (MNXR59171_i), EC 1.2.4.2
   2 H(+) + 2-oxoglutarate + Thiamine diphosphate ⇌ CO(2) + 3-Carboxy-1-hydroxypropyl-ThPP  (intracellular)
   Genes: DESMU_RS01650 or DESMU_RS01655 or DESMU_RS01660 or DESMU_RS01665 or lpdA
   KEGG R00621

7. GTP:oxaloacetate carboxy-lyase (adding GTP;phosphoenolpyruvate-forming) (MNXR55831_i), EC 4.1.1.32
   H(+) + oxaloacetate + GTP ⇌ CO(2) + GDP(2-) + phosphoenolpyruvate  (intracellular)
   Genes: DESMU_RS00020 or MetaCyc_GHQE_4_MONOMER
   KEGG R00431

8. ITP:oxaloacetate carboxy-lyase (adding ITP; phosphoenolpyruvate-forming) (MNXR57656_i), EC 4.1.1.32, 4.1.1.49
   H(+) + CO(2) + phosphoenolpyruvate + IDP ⇌ ITP(3-) + oxaloacetate  (intracellular)
   Genes: DESMU_RS00020
   KEGG R00726

9. Succinate:CoA ligase (IDP-forming) (MNXR59181_i), EC 6.2.1.4
   H(+) + phosphate + IDP + succinyl-CoA(5-) ⇌ CoA + succinate(2-) + ITP(3-)  (intracellular)
   Genes: sucD or sucC
   KEGG R00727

10. Succinate:CoA ligase (ADP-forming) (MNXR4958_i), EC 6.2.1.4, 6.2.1.5
   ADP + phosphate + succinyl-CoA(5-) ⇌ CoA + succinate(2-) + ATP  (intracellular)
   Genes: sucD or sucC
   KEGG R00405

11. Succinate:CoA ligase (GDP-forming) (MNXR55927_i), EC 6.2.1.4
   H(+) + CoA + succinate(2-) + GTP ⇌ GDP(2-) + phosphate + succinyl-CoA(5-)  (intracellular)
   Genes: sucD or sucC
   KEGG R00432

12. 2-oxoglutarate:ferredoxin oxidoreductase (decarboxylating) (MNXR3972_i), EC 1.2.7.3
   2 H(+) + CO(2) + 2 reduced ferredoxin + succinyl-CoA(5-) ⇌ CoA + 2 oxidized ferredoxin + 2-oxoglutarate  (intracellular)
   Genes: DESMU_RS01650 or DESMU_RS01655 or DESMU_RS01660 or DESMU_RS01665 or lpdA
   KEGG R01197

13. oxalosuccinate carboxy-lyase (2-oxoglutarate-forming) (MNXR5404_i), EC 1.1.1.41, 1.1.1.42, 4.1.1.-
   H(+) + oxalatosuccinate(3-) ⇌ CO(2) + 2-oxoglutarate  (intracellular)
   KEGG R00268

14. pyruvate:ferredoxin 2-oxidoreductase (CoA-acetylating) (MNXR56605_i), EC 1.2.7.-, 1.2.7.1
   H(+) + CO(2) + reduced ferredoxin + acetyl-CoA(4-) ⇌ CoA + oxidized ferredoxin + pyruvate  (intracellular)
   Genes: DESMU_RS01710 or DESMU_RS01715 or porA or DESMU_RS01725 or DESMU_RS06050 or DESMU_RS06055 or DESMU_RS06060 or DESMU_RS06065 or lpdA or MetaCyc_GHQE_345_MONOMER or MetaCyc_GHQE_1227_MONOMER or MetaCyc_GHQE_1228_MONOMER or MetaCyc_GHQE_346_MONOMER or MetaCyc_GHQE_347_MONOMER
   KEGG R01196

15. Pyruvate:carbon-dioxide ligase (ADP-forming) (MNXR4112_i), EC 6.4.1.1
   pyruvate + ATP + bicarbonate ⇌ H(+) + oxaloacetate + ADP + phosphate  (intracellular)
   Genes: DESMU_RS03675
   KEGG R00344

16. ATP:oxaloacetate carboxy-lyase (transphosphorylating;phosphoenolpyruvate-forming) (MNXR4383_i), EC 4.1.1.49
   CO(2) + ADP + phosphoenolpyruvate ⇌ ATP + oxaloacetate  (intracellular)
   Genes: DESMU_RS00020
   KEGG R00341

17. acetyl-CoA:oxaloacetate C-acetyltransferase (thioester-hydrolysing) (MNXR1298_i), EC 2.3.3.1, 2.3.3.3, 4.1.3.7
   H2O + acetyl-CoA(4-) + oxaloacetate ⇌ H(+) + CoA + citrate  (intracellular)
   KEGG R00351

18. citrate hydro-lyase (cis-aconitate-forming) (MNXR443_i), EC 4.2.1.3, 4.2.1.4
   H2O + cis-aconitate(3-) ⇌ citrate  (intracellular)
   Genes: MetaCyc_GHQE_712_MONOMER
   KEGG R01325

19. pyruvate:thiamin diphosphate acetaldehydetransferase (decarboxylating) (MNXR59103_i), EC 1.2.4.1, 2.2.1.6, 4.1.1.1
   H(+) + H(+) + pyruvate + Thiamine diphosphate ⇌ CO(2) + 2-Hydroxyethyl-ThPP  (intracellular)
   Genes: lpdA or DESMU_RS01710 or DESMU_RS01715 or porA or DESMU_RS01725 or DESMU_RS06050 or DESMU_RS06055 or DESMU_RS06060 or DESMU_RS06065
   KEGG R00014

20. R03270 (MNXR59470_i), EC 1.2.4.1
   H(+) + [Dihydrolipoyllysine-residue acetyltransferase] S-acetyldihydrolipoyllysine + Thiamine diphosphate ⇌ 2-Hydroxyethyl-ThPP + Enzyme N6-(lipoyl)lysine  (intracellular)
   Genes: lpdA or DESMU_RS01710 or DESMU_RS01715 or porA or DESMU_RS01725 or DESMU_RS06050 or DESMU_RS06055 or DESMU_RS06060 or DESMU_RS06065
   KEGG R03270

21. acetyl-CoA:enzyme N6-(dihydrolipoyl)lysine S-acetyltransferase (MNXR15075_i), EC 2.3.1.12
   dihydrolipoylprotein + acetyl-CoA(4-) ⇌ CoA + [Dihydrolipoyllysine-residue acetyltransferase] S-acetyldihydrolipoyllysine  (intracellular)
   Genes: lpdA or DESMU_RS01710 or DESMU_RS01715 or porA or DESMU_RS01725 or DESMU_RS06050 or DESMU_RS06055 or DESMU_RS06060 or DESMU_RS06065
   KEGG R02569